AGORA2 Escherichia coli DEC1D: Tyrosine metabolism
Organism: Escherichia coli DEC1D
9 reactions and 24 genes.

- 3,4-Dihydroxymandelaldehyde + H+ + NADH ⇌ 3,4-Dihydroxyphenylethyleneglycol + NAD+ in the cytosol. 3, 4-Dihydroxyphenylethyleneglycol:NAD+ Oxidoreductase (EC 1.1.1.1), encoded by WP_012578983.1 or BC41_RS01155 or BC41_RS03195 or BC41_RS22015 or WP_001058802.1 or WP_000645206.1 or BC41_RS18510 or BC41_RS13825 or BC41_RS20105 or BC41_RS14790 or WP_000234753.1 or WP_000737368.1. Rhea 31150; KEGG R04880; MetaNetX MNXR94833.
- L-Arogenate + NAD+ ⇌ CO2 + NADH + L-tyrosine in the cytosol. Arogenate dehydrogenase (NAD+) (EC 1.3.1.43), encoded by 868136.3.3500_10_23.peg. MetaNetX MNXR7251.
- S-Adenosyl-L-methionine + NADPH + L-tyrosine ⇌ 5-Deoxyadenosine + H+ + Iminoglycine + L-methionine + NADP+ + p-Cresol in the cytosol. 2-iminoacetate synthase, encoded by 868136.3.4886.peg.
- 2-Oxoglutarate + L-tyrosine ⇌ 3-(4-hydroxyphenyl)pyruvate + L-glutamate in the cytosol. Tyrosine Transaminase (EC 2.6.1.1, 2.6.1.5, 2.6.1.57, 2.6.1.9), encoded by 868136.3.1529_16_21.peg or 868136.3.1529_16_21.peg or 868136.3.211_16.peg or 868136.3.2883_20.peg or 868136.3.3565_21.peg or 868136.3.3566_21.peg. KEGG R00734; MetaNetX MNXR105000.
- 2 3-(4-hydroxyphenyl)pyruvate + O2 → 2 4-hydroxyphenylacetate + 2 CO2 in the cytosol. 4-Hydroxyphenylpyruvate:oxygen oxidoreductase (decarboxylating), encoded by WP_000815374.1.
- Maleylpyruvate ⇌ 3-Fumarylpyruvate in the cytosol. 3-Maleylpyruvate cis-trans-isomerase, encoded by WP_000861331.1 or WP_071782305.1.
- NAD+ + Prephenate → 3-(4-hydroxyphenyl)pyruvate + CO2 + NADH in the cytosol. prephenate dehydrogenase (EC 1.3.1.12), encoded by 868136.3.3500_10_23.peg. MetaNetX MNXR4402.
- NADP+ + Prephenate → 3-(4-hydroxyphenyl)pyruvate + CO2 + NADPH in the cytosol. PrephenateNADP+ oxidoreductase(decarboxylating) (EC 1.3.1.13), encoded by BC41_RS08230. MetaNetX MNXR4403.
- ATP + H+ + Protein tyrosine ⇌ Protein Tyrosine Phosphate + ADP in the cytosol. ATP:[protein]-L-tyrosine O-phosphotransferase (receptor-type), encoded by WP_000105779.1.